One subsystem of AGORA2 Enterococcus faecium 9931110 4, a genome-scale metabolic model of Enterococcus faecium 9931110 4, version 2.01: 4 reactions and 5 genes.

reaction | equation | compartment | EC | gene rule | PMID
Adenine Phosphoribosyltransferase | Adenine + 5-Phospho-alpha-D-ribose 1-diphosphate → AMP + Diphosphate | cytosol | 2.4.2.7, 2.4.2.8 | SI1_RS10030 or SI1_RS13550 | -
Guanine Phosphoribosyltransferase | Guanine + 5-Phospho-alpha-D-ribose 1-diphosphate → GMP + Diphosphate | cytosol | 2.4.2.22, 2.4.2.7, 2.4.2.8 | SI1_RS12135 | -
Hypoxanthine Phosphoribosyltransferase (Hypoxanthine) | Hypoxanthine + 5-Phospho-alpha-D-ribose 1-diphosphate → IMP + Diphosphate | cytosol | 2.4.2.8 | SI1_RS12135 | -
uracil phosphoribosyltransferase | 5-Phospho-alpha-D-ribose 1-diphosphate + uracil → Diphosphate + UMP | cytosol | 2.4.2.9 | SI1_RS09825 and (SI1_RS09825 or SI1_RS14740) | -

Genes: SI1_RS10030, SI1_RS13550, SI1_RS12135, SI1_RS09825, SI1_RS14740

Subsystem: Nucleotide salvage pathway